Purine catabolism in Carnobacterium maltaromaticum DSM 20342
Subsystem of AGORA2 Carnobacterium maltaromaticum DSM 20342, a genome-scale metabolic model of Carnobacterium maltaromaticum DSM 20342, version 2.01. It holds 13 reactions and 15 genes.

reaction | equation | compartment | EC | gene rule | PMID
5aizc decarboxylase | 5-amino-1-(5-phospho-D-ribosyl)imidazole-4-carboxylate + H+ → 5-amino-1-(5-phospho-D-ribosyl)imidazole + CO2 | cytosol | 4.1.1.21 | (BR77_RS07040 and BR77_RS07045) or BR77_RS07040 or BR77_RS07045 | -
Adenosine Deaminase | Adenosine + H2O + H+ → Inosine + Ammonium | cytosol | 3.5.4.4 | BR77_RS09525 | -
Purine-Nucleoside Phosphorylase (Inosine) | Inosine + phosphate ⇌ Hypoxanthine + alpha-D-Ribose 1-phosphate | cytosol | 2.4.2.1, 2.4.2.15 | BR77_RS03570 or BR77_RS03240 or BR77_RS14660 | -
Purine-Nucleoside Phosphorylase (Deoxyinosine) | Deoxyinosine + phosphate ⇌ 2-Deoxy-D-ribose 1-phosphate + Hypoxanthine | cytosol | 2.4.2.1, 2.4.2.4 | BR77_RS14660 or BR77_RS03240 or BR77_RS03570 | -
Purine-Nucleoside Phosphorylase (Deoxyadenosine) | 2-deoxyadenosine + phosphate ⇌ 2-Deoxy-D-ribose 1-phosphate + Adenine | cytosol | 2.4.2.1 | BR77_RS14660 or BR77_RS03240 or BR77_RS03570 | -
Purine-Nucleoside Phosphorylase (Deoxyguanosine) | Deoxyguanosine + phosphate ⇌ 2-Deoxy-D-ribose 1-phosphate + Guanine | cytosol | 2.4.2.1, 2.4.2.4 | BR77_RS03570 or BR77_RS03240 or BR77_RS14660 | -
Purine-Nucleoside Phosphorylase (Guanosine) | Guanosine + phosphate ⇌ Guanine + alpha-D-Ribose 1-phosphate | cytosol | 2.4.2.1, 2.4.2.15 | BR77_RS14660 or BR77_RS03240 or BR77_RS03570 | -
adenosine hydrolase | Adenosine + H2O → Adenine + D-ribose | cytosol | 3.2.2.8 | BR77_RS04610 | -
allantoinase | Allantoin + H2O → allantoate + H+ | cytosol | 3.5.2.5 | BR77_RS10060 | -
5-Nucleotidase (IMP) | H2O + IMP → Inosine + phosphate | cytosol | 3.1.3.5, 3.1.3.99 | BR77_RS18330 or BR77_RS10090 | -
ureidoglycolate dehydrogenase | NAD+ + (-)-Ureidoglycolate → H+ + NADH + Oxalureate | cytosol | 1.1.1.154 | BR77_RS02620 or BR77_RS02615 | -
(S)-urdglyc[c]:nad[c]P+ oxidoreductase | NADP+ + (-)-Ureidoglycolate ⇌ H+ + NADPH + Oxalureate | cytosol | 1.1.1.154 | BR77_RS02620 or BR77_RS02615 | -
xanthine phosphoribosyltransferase | 5-Phospho-alpha-D-ribose 1-diphosphate + Xanthine → Diphosphate + Xanthosine 5-phosphate | cytosol | 2.4.2.22, 2.4.2.8 | (BR77_RS08830 or BR77_RS10615) or BR77_RS07080 | -

Genes: BR77_RS07040, BR77_RS07045, BR77_RS09525, BR77_RS04610, BR77_RS10060, BR77_RS18330, BR77_RS10090, BR77_RS14660, BR77_RS03240, BR77_RS03570, BR77_RS02620, BR77_RS02615, BR77_RS08830, BR77_RS10615, BR77_RS07080